Pathway: Glyoxylate and dicarboxylate metabolism - Vibrio sp. dhg
KEGG pathway vid00630
Organism: Vibrio sp. dhg (Prokaryotes > Bacteria > other Gammaproteobacteria > Vibrio)
Derived from the reference map by orthology, which does not show that the pathway is active here.
Only part of this genome's gene assignments is listed here.
Class: Metabolism > Carbohydrate metabolism

## Glyoxylate cycle (module M00012, complete in this genome)
Step 1: Acetyl-CoA + Oxaloacetate <=> Citrate. Citrate + CoA <=> Acetyl-CoA + H2O + Oxaloacetate (R00351, EC 2.3.3.1, 2.3.3.5). Catalysed by citrate synthase: gltA (DBX26_04075); 2-methylcitrate synthase: DBX26_07915.
Step 2: Citrate <=> cis-Aconitate. Citrate <=> cis-Aconitate + H2O (R01325, EC 4.2.1.3). Catalysed by aconitate hydratase 2 / 2-methylisocitrate dehydratase: acnB (DBX26_12190); aconitate hydratase A / 2-methylisocitrate dehydratase: acnA (DBX26_18895).
Step 3: cis-Aconitate <=> Isocitrate. Isocitrate <=> cis-Aconitate + H2O (R01900, EC 4.2.1.3). Catalysed by aconitate hydratase 2 / 2-methylisocitrate dehydratase: acnB; aconitate hydratase A / 2-methylisocitrate dehydratase: acnA.
Step 4: Isocitrate => Glyoxylate. Isocitrate <=> Succinate + Glyoxylate (R00479, EC 4.1.3.1). Catalysed by isocitrate/methylisocitrate lyase: DBX26_02775.
Step 5: Acetyl-CoA + Glyoxylate <=> (S)-Malate. (S)-Malate + CoA <=> Acetyl-CoA + H2O + Glyoxylate (R00472, EC 2.3.3.9). Catalysed by malate synthase: DBX26_02770.
Step 6: (S)-Malate <=> Oxaloacetate. (S)-Malate + NAD+ <=> Oxaloacetate + NADH + H+ (R00342, EC 1.1.1.37). Catalysed by malate dehydrogenase: DBX26_01465.

## Further reactions
  Acetyl-CoA => Acetoacetyl-CoA. 2 Acetyl-CoA <=> CoA + Acetoacetyl-CoA (R00238, EC 2.3.1.9). Catalysed by acetyl-CoA C-acetyltransferase: DBX26_15825, DBX26_17895, DBX26_19260.
  Acetoacetyl-CoA => (R)-3-Hydroxybutanoyl-CoA. (R)-3-Hydroxybutanoyl-CoA + NADP+ <=> Acetoacetyl-CoA + NADPH + H+ (R01977, EC 1.1.1.36). Catalysed by acetoacetyl-CoA reductase: DBX26_19265.
  2-Phosphoglycolate => Glycolate. 2-Phosphoglycolate + H2O <=> Glycolate + Orthophosphate (R01334, EC 3.1.3.18). Catalysed by phosphoglycolate phosphatase: DBX26_13945.
  Glyoxylate + L-Glutamate => 2-Oxoglutarate + Glycine. Glycine + 2-Oxoglutarate <=> Glyoxylate + L-Glutamate (R00372, EC 2.6.1.44). Catalysed by alanine-glyoxylate transaminase / serine-glyoxylate transaminase / serine-pyruvate transaminase: DBX26_13495.
  Glyoxylate => Glycine. L-Alanine + Glyoxylate <=> Pyruvate + Glycine (R00369, EC 2.6.1.44). Catalysed by alanine-glyoxylate transaminase / serine-glyoxylate transaminase / serine-pyruvate transaminase: DBX26_13495.
  Glycine => L-Serine. 5,10-Methylenetetrahydrofolate + Glycine + H2O <=> Tetrahydrofolate + L-Serine (R00945, EC 2.1.2.1). Catalysed by glycine hydroxymethyltransferase: glyA (DBX26_03410), glyA (DBX26_16235), glyA (DBX26_23955).
  L-Serine + Glyoxylate <=> Hydroxypyruvate + Glycine (R00588, EC 2.6.1.45). Catalysed by alanine-glyoxylate transaminase / serine-glyoxylate transaminase / serine-pyruvate transaminase: DBX26_13495.
  Hydroxypyruvate => D-Glycerate. D-Glycerate + NAD+ <=> Hydroxypyruvate + NADH + H+ (R01388, EC 1.1.1.29, 1.1.1.81). Catalysed by glycerate dehydrogenase: DBX26_13320; glyoxylate/hydroxypyruvate/2-ketogluconate reductase: DBX26_18190.
  Hydroxypyruvate => D-Glycerate. D-Glycerate + NADP+ <=> Hydroxypyruvate + NADPH + H+ (R01392, EC 1.1.1.79, 1.1.1.81). Catalysed by glyoxylate/hydroxypyruvate/2-ketogluconate reductase: DBX26_18190.
  Glycine => Ammonia. Glycine + Tetrahydrofolate + NAD+ <=> 5,10-Methylenetetrahydrofolate + Ammonia + CO2 + NADH + H+ (R01221, EC 1.4.1.27). Catalysed by glycine cleavage system P protein (glycine dehydrogenase): gcvP (DBX26_16225); dihydrolipoyl dehydrogenase: lpdA (DBX26_12275); glycine cleavage system T protein (aminomethyltransferase): DBX26_16245; glycine cleavage system H protein: gcvH (DBX26_16230).
  Formate <=> CO2. Formate + NAD+ <=> H+ + CO2 + NADH (R00519, EC 1.17.1.9). Catalysed by formate dehydrogenase major subunit: DBX26_07360, DBX26_23345.
  Glycolate <=> Glyoxylate. Glycolate + NADP+ <=> Glyoxylate + NADPH + H+ (R00465, EC 1.1.1.79). Catalysed by glyoxylate/hydroxypyruvate/2-ketogluconate reductase: DBX26_18190.
  Glycolate <=> Glyoxylate. Glycolate + NAD+ <=> Glyoxylate + NADH + H+ (R00717, EC 1.1.1.29). Catalysed by glycerate dehydrogenase: DBX26_13320.
  L-Glutamate => L-Glutamine. ATP + L-Glutamate + Ammonia <=> ADP + Orthophosphate + L-Glutamine (R00253, EC 6.3.1.2). Catalysed by glutamine synthetase: glnA (DBX26_00355), DBX26_04655, DBX26_04660.
  D-Glycerate <=> 2-Hydroxy-3-oxopropanoate. D-Glycerate + NAD+ <=> 2-Hydroxy-3-oxopropanoate + NADH + H+ (R01745, EC 1.1.1.60). Catalysed by 2-hydroxy-3-oxopropionate reductase: DBX26_18145.
  D-Glycerate <=> 2-Hydroxy-3-oxopropanoate. D-Glycerate + NADP+ <=> 2-Hydroxy-3-oxopropanoate + NADPH + H+ (R01747, EC 1.1.1.60). Catalysed by 2-hydroxy-3-oxopropionate reductase: DBX26_18145.
  D-Glycerate => 2-Phospho-D-glycerate. D-Glycerate + ATP <=> 2-Phospho-D-glycerate + ADP (R08572, EC 2.7.1.165). Catalysed by glycerate 2-kinase: DBX26_12185, DBX26_18140, DBX26_20710.
  Acetate => Acetyl-CoA. ATP + Acetate + CoA <=> AMP + Diphosphate + Acetyl-CoA (R00235, EC 6.2.1.1). Catalysed by acetyl-CoA synthetase: acs (DBX26_14330), DBX26_16065.
  4-Hydroxy-2-oxoglutarate <=> Pyruvate + Glyoxylate (R00470, EC 4.1.3.42). Catalysed by 2-dehydro-3-deoxyphosphogluconate aldolase / (4S)-4-hydroxy-2-oxoglutarate aldolase: DBX26_00050, DBX26_18705, DBX26_20800.
  N-Formylderivatives => Formate. 10-Formyltetrahydrofolate + H2O <=> Formate + Tetrahydrofolate (R00944, EC 3.5.1.10). Catalysed by formyltetrahydrofolate deformylase: purU (DBX26_04180), purU (DBX26_23980).

## Modules complete in this genome
  Glyoxylate cycle (M00012)
  Glycine cleavage system (M00621)
